Biosynthesis of secondary metabolites - Shewanella woodyi (part 2 of 3)
KEGG pathway swd01110
Organism: Shewanella woodyi (Prokaryotes > Bacteria > other Gammaproteobacteria > Shewanella)
The steps and any description are KEGG's general ones. This genome's genes are matched to them by orthology.

[C5 isoprenoid biosynthesis, non-mevalonate pathway (module M00096, partly present)]
2. 1-Deoxy-D-xylulose 5-phosphate <=> 2-C-Methyl-D-erythritol 4-phosphate. 2-C-Methyl-D-erythritol 4-phosphate + NADP+ <=> 1-Deoxy-D-xylulose 5-phosphate + NADPH + H+ (R05688, EC 1.1.1.267). Catalysed by 1-deoxy-D-xylulose-5-phosphate reductoisomerase: Swoo_3275.
3. 2-C-Methyl-D-erythritol 4-phosphate <=> 4-(Cytidine 5'-diphospho)-2-C-methyl-D-erythritol. 2-C-Methyl-D-erythritol 4-phosphate + CTP <=> 4-(Cytidine 5'-diphospho)-2-C-methyl-D-erythritol + Diphosphate (R05633, EC 2.7.7.60). Catalysed by 2-C-methyl-D-erythritol 4-phosphate cytidylyltransferase: Swoo_3348.
4. 4-(Cytidine 5'-diphospho)-2-C-methyl-D-erythritol <=> 2-Phospho-4-(cytidine 5'-diphospho)-2-C-methyl-D-erythritol. 4-(Cytidine 5'-diphospho)-2-C-methyl-D-erythritol + ATP <=> 2-Phospho-4-(cytidine 5'-diphospho)-2-C-methyl-D-erythritol + ADP (R05634, EC 2.7.1.148). Catalysed by 4-diphosphocytidyl-2-C-methyl-D-erythritol kinase: Swoo_3688.
5. 2-Phospho-4-(cytidine 5'-diphospho)-2-C-methyl-D-erythritol <=> 2-C-Methyl-D-erythritol 2,4-cyclodiphosphate. 2-Phospho-4-(cytidine 5'-diphospho)-2-C-methyl-D-erythritol <=> 2-C-Methyl-D-erythritol 2,4-cyclodiphosphate + CMP (R05637, EC 4.6.1.12). Catalysed by 2-C-methyl-D-erythritol 2,4-cyclodiphosphate synthase: Swoo_3347.
6. 2-C-Methyl-D-erythritol 2,4-cyclodiphosphate <=> 1-Hydroxy-2-methyl-2-butenyl 4-diphosphate. 2-C-Methyl-D-erythritol 2,4-cyclodiphosphate + 2 Reduced ferredoxin <=> 1-Hydroxy-2-methyl-2-butenyl 4-diphosphate + H2O + 2 Oxidized ferredoxin (R08689, EC 1.17.7.1). Catalysed by (E)-4-hydroxy-3-methylbut-2-enyl-diphosphate synthase: Swoo_1544. Alternatively: 1-Hydroxy-2-methyl-2-butenyl 4-diphosphate + H2O + Oxidized flavodoxin <=> 2-C-Methyl-D-erythritol 2,4-cyclodiphosphate + Reduced flavodoxin (R10859, EC 1.17.7.3). Catalysed by (E)-4-hydroxy-3-methylbut-2-enyl-diphosphate synthase: Swoo_1544.
7. 1-Hydroxy-2-methyl-2-butenyl 4-diphosphate <=> Isopentenyl diphosphate. 1-Hydroxy-2-methyl-2-butenyl 4-diphosphate + 2 Reduced ferredoxin + 2 H+ <=> Isopentenyl diphosphate + 2 Oxidized ferredoxin + H2O (R05884, EC 1.17.7.4). Catalysed by 4-hydroxy-3-methylbut-2-en-1-yl diphosphate reductase: Swoo_1294.
8. Isopentenyl diphosphate <=> Dimethylallyl diphosphate. Reaction R01123. No gene is listed for this step.

[Lysine biosynthesis, DAP aminotransferase pathway, aspartate => lysine (module M00527, partly present)]
1. L-Aspartate <=> 4-Phospho-L-aspartate. Reaction R00480 (Swoo_3764, Swoo_1270, Swoo_0623), as in step 1 of module M00018.
2. 4-Phospho-L-aspartate <=> L-Aspartate 4-semialdehyde. Reaction R02291 (Swoo_2986), as in step 2 of module M00018.
3. L-Aspartate 4-semialdehyde <=> (2S,4S)-4-Hydroxy-2,3,4,5-tetrahydrodipicolinate. L-Aspartate 4-semialdehyde + Pyruvate <=> (2S,4S)-4-Hydroxy-2,3,4,5-tetrahydrodipicolinate + H2O (R10147, EC 4.3.3.7). Catalysed by 4-hydroxy-tetrahydrodipicolinate synthase: Swoo_2177.
4. (2S,4S)-4-Hydroxy-2,3,4,5-tetrahydrodipicolinate <=> 2,3,4,5-Tetrahydrodipicolinate. 2,3,4,5-Tetrahydrodipicolinate + NAD+ + H2O <=> (2S,4S)-4-Hydroxy-2,3,4,5-tetrahydrodipicolinate + NADH + H+ (R04198, EC 1.17.1.8). Catalysed by 4-hydroxy-tetrahydrodipicolinate reductase: Swoo_3579. Alternatively: 2,3,4,5-Tetrahydrodipicolinate + NADP+ + H2O <=> (2S,4S)-4-Hydroxy-2,3,4,5-tetrahydrodipicolinate + NADPH + H+ (R04199, EC 1.17.1.8). Catalysed by 4-hydroxy-tetrahydrodipicolinate reductase: Swoo_3579.
5. 2,3,4,5-Tetrahydrodipicolinate <=> LL-2,6-Diaminoheptanedioate. Reaction R07613. No gene is listed for this step.
6. LL-2,6-Diaminoheptanedioate <=> meso-2,6-Diaminoheptanedioate (R02735, EC 5.1.1.7). Catalysed by diaminopimelate epimerase: Swoo_0487.
7. meso-2,6-Diaminoheptanedioate <=> L-Lysine. meso-2,6-Diaminoheptanedioate <=> L-Lysine + CO2 (R00451, EC 4.1.1.20). Catalysed by diaminopimelate decarboxylase: Swoo_0486.

[Photorespiration (module M00532, partly present)]
1. D-Ribulose 1,5-bisphosphate <=> 2-Phosphoglycolate + 3-Phospho-D-glycerate. Reaction R03140. No gene is listed for this step.
2. 2-Phosphoglycolate <=> Glycolate. 2-Phosphoglycolate + H2O <=> Glycolate + Orthophosphate (R01334, EC 3.1.3.18). Catalysed by phosphoglycolate phosphatase: Swoo_0347, Swoo_2034.
3. Glycolate + Oxygen <=> Glyoxylate + Hydrogen peroxide. Reaction R00475. No gene is listed for this step.
4. Hydrogen peroxide <=> Oxygen. 2 Hydrogen peroxide <=> Oxygen + 2 H2O (R00009, EC 1.11.1.6). Catalysed by catalase: Swoo_3394, Swoo_3881, Swoo_4923.
5. From the product of step 3: Glyoxylate + L-Glutamate <=> 2-Oxoglutarate + Glycine. Glycine + 2-Oxoglutarate <=> Glyoxylate + L-Glutamate (R00372, EC 2.6.1.44). Catalysed by alanine-glyoxylate transaminase / serine-glyoxylate transaminase / serine-pyruvate transaminase: Swoo_0447.
  Alternative to step 5: Glyoxylate => Glycine. L-Alanine + Glyoxylate <=> Pyruvate + Glycine (R00369, EC 2.6.1.44). Catalysed by alanine-glyoxylate transaminase / serine-glyoxylate transaminase / serine-pyruvate transaminase: Swoo_0447.
6. Glycine <=> L-Serine. 5,10-Methylenetetrahydrofolate + Glycine + H2O <=> Tetrahydrofolate + L-Serine (R00945, EC 2.1.2.1). Catalysed by glycine hydroxymethyltransferase: Swoo_1380.
7. L-Serine + Glyoxylate <=> Hydroxypyruvate + Glycine (R00588, EC 2.6.1.45). Catalysed by alanine-glyoxylate transaminase / serine-glyoxylate transaminase / serine-pyruvate transaminase: Swoo_0447.
8. Hydroxypyruvate <=> D-Glycerate. D-Glycerate + NAD+ <=> Hydroxypyruvate + NADH + H+ (R01388, EC 1.1.1.29). Catalysed by glycerate dehydrogenase: Swoo_1022.
9. D-Glycerate <=> 3-Phospho-D-glycerate. Reaction R01514. No gene is listed for this step.
10. From the product of step 7: Glycine <=> Ammonia. Glycine + Tetrahydrofolate + NAD+ <=> 5,10-Methylenetetrahydrofolate + Ammonia + CO2 + NADH + H+ (R01221, EC 1.4.1.27). Catalysed by glycine cleavage system P protein (glycine dehydrogenase): Swoo_3967; dihydrolipoyl dehydrogenase: Swoo_0321; glycine cleavage system T protein (aminomethyltransferase): Swoo_3969; glycine cleavage system H protein: Swoo_3968.

[Siroheme biosynthesis, glutamyl-tRNA => siroheme (module M00846, partly present)]
1. L-Glutamyl-tRNA(Glu) <=> (S)-4-Amino-5-oxopentanoate. Reaction R04109 (Swoo_3686), as in step 2 of module M00121.
2. (S)-4-Amino-5-oxopentanoate <=> 5-Aminolevulinate. Reaction R02272 (Swoo_1171), as in step 3 of module M00121.
3. 5-Aminolevulinate <=> Porphobilinogen. Reaction R00036 (Swoo_0518), as in step 4 of module M00121.
4. Porphobilinogen <=> Hydroxymethylbilane. Reaction R00084 (Swoo_0483), as in step 5 of module M00121.
5. Hydroxymethylbilane <=> Uroporphyrinogen III. Reaction R03165 (Swoo_0482), as in step 6 of module M00121.
6. Uroporphyrinogen III <=> Precorrin 2. 2 S-Adenosyl-L-methionine + Uroporphyrinogen III <=> 2 S-Adenosyl-L-homocysteine + Precorrin 2 (R03194, EC 2.1.1.107). Catalysed by uroporphyrin-III C-methyltransferase: Swoo_0787, Swoo_1872; uroporphyrin-III C-methyltransferase: Swoo_0481.
7. Precorrin 2 <=> Sirohydrochlorin. Precorrin 2 + NAD+ <=> Sirohydrochlorin + NADH + H+ (R03947, EC 1.3.1.76). Catalysed by precorrin-2 dehydrogenase: Swoo_1762.
8. Sirohydrochlorin <=> Siroheme. Reaction R02864. No gene is listed for this step.

[Pantothenate biosynthesis, valine/L-aspartate => pantothenate (module M00119, partly present)]
1. L-Valine <=> 3-Methyl-2-oxobutanoic acid. Reaction R01214 (Swoo_0406, Swoo_0444), as in step 5 of module M00019.
2. 3-Methyl-2-oxobutanoic acid <=> 2-Dehydropantoate. 5,10-Methylenetetrahydrofolate + 3-Methyl-2-oxobutanoic acid + H2O <=> Tetrahydrofolate + 2-Dehydropantoate (R01226, EC 2.1.2.11). Catalysed by 3-methyl-2-oxobutanoate hydroxymethyltransferase: Swoo_3802.
3. 2-Dehydropantoate <=> (R)-Pantoate. (R)-Pantoate + NADP+ <=> 2-Dehydropantoate + NADPH + H+ (R02472, EC 1.1.1.169). Catalysed by 2-dehydropantoate 2-reductase: Swoo_3648.
4. New starting compound: L-Aspartate <=> beta-Alanine. L-Aspartate <=> beta-Alanine + CO2 (R00489, EC 4.1.1.11, 4.1.1.15). Catalysed by glutamate decarboxylase: Swoo_4739; aspartate 1-decarboxylase: Swoo_3135.
5. (R)-Pantoate + beta-Alanine <=> Pantothenate. ATP + (R)-Pantoate + beta-Alanine <=> AMP + Diphosphate + Pantothenate (R02473, EC 6.3.2.1). Catalysed by pantoate--beta-alanine ligase: Swoo_3803.

[Ornithine-ammonia cycle (module M00978, partly present)]
1. Ammonia <=> L-Glutamine. ATP + L-Glutamate + Ammonia <=> ADP + Orthophosphate + L-Glutamine (R00253, EC 6.3.1.2). Catalysed by glutamine synthetase: Swoo_1130, Swoo_2101, Swoo_4643.
2. L-Glutamine <=> Carbamoyl phosphate. 2 ATP + L-Glutamine + HCO3- + H2O <=> 2 ADP + Orthophosphate + L-Glutamate + Carbamoyl phosphate (R00575, EC 6.3.5.5). Catalysed by carbamoyl-phosphate synthase large subunit: Swoo_3577; carbamoyl-phosphate synthase small subunit: Swoo_3578.
3. Carbamoyl phosphate <=> L-Citrulline. Carbamoyl phosphate + L-Ornithine <=> Orthophosphate + L-Citrulline (R01398, EC 2.1.3.3). Catalysed by ornithine carbamoyltransferase: Swoo_0331.
4. L-Citrulline <=> N-(L-Arginino)succinate. ATP + L-Citrulline + L-Aspartate <=> AMP + Diphosphate + N-(L-Arginino)succinate (R01954, EC 6.3.4.5). Catalysed by argininosuccinate synthase: Swoo_0332.
5. N-(L-Arginino)succinate <=> L-Arginine. N-(L-Arginino)succinate <=> Fumarate + L-Arginine (R01086, EC 4.3.2.1). Catalysed by argininosuccinate lyase: Swoo_0333.
6. L-Arginine <=> CO2 + Ammonia. Reaction R13308. No gene is listed for this step.

[C10-C20 isoprenoid biosynthesis, bacteria (module M00364, partly present)]
1. Dimethylallyl diphosphate + Isopentenyl diphosphate <=> Geranyl diphosphate. Dimethylallyl diphosphate + Isopentenyl diphosphate <=> Diphosphate + Geranyl diphosphate (R01658, EC 2.5.1.1). Catalysed by farnesyl diphosphate synthase: Swoo_3477.
2. Geranyl diphosphate + Isopentenyl diphosphate <=> trans,trans-Farnesyl diphosphate. Geranyl diphosphate + Isopentenyl diphosphate <=> Diphosphate + trans,trans-Farnesyl diphosphate (R02003, EC 2.5.1.10). Catalysed by farnesyl diphosphate synthase: Swoo_3477.
3. trans,trans-Farnesyl diphosphate + Isopentenyl diphosphate <=> Geranylgeranyl diphosphate. Reaction R02061. No gene is listed for this step.

[Aerobactin biosynthesis, lysine => aerobactin (module M00918, partly present)]
1. L-Lysine <=> N6-Hydroxy-L-lysine. L-Lysine + Oxygen + NADPH + H+ <=> N6-Hydroxy-L-lysine + NADP+ + H2O (R00448, EC 1.14.13.59). Catalysed by lysine N6-hydroxylase: Swoo_0586.
2. N6-Hydroxy-L-lysine <=> N6-Acetyl-N6-hydroxy-L-lysine. Reaction R03168. No gene is listed for this step.
3. N6-Acetyl-N6-hydroxy-L-lysine + Citrate <=> N2-Citryl-N6-acetyl-N6-hydroxy-L-lysine. Reaction R10090. No gene is listed for this step.
4. N2-Citryl-N6-acetyl-N6-hydroxy-L-lysine <=> Aerobactin. N2-Citryl-N6-acetyl-N6-hydroxy-L-lysine + N6-Acetyl-N6-hydroxy-L-lysine + ATP <=> Aerobactin + AMP + Diphosphate (R10091, EC 6.3.2.39). Catalysed by aerobactin synthase: Swoo_2658.

[Further reactions]
  7,9,12-Octaketide intermediate 3 <=> Octaketide bicyclic intermediate. 7,9,12-Octaketide intermediate 3 <=> Octaketide bicyclic intermediate + H2O (R09305, EC 4.-.-.-). Catalysed by cyclase: Swoo_1827.
  3-Oxo-OPC8-CoA <=> OPC6-CoA. OPC6-CoA + Acetyl-CoA <=> CoA + 3-Oxo-OPC8-CoA (R07891, EC 2.3.1.16). Catalysed by acetyl-CoA acyltransferase: Swoo_0020, Swoo_3027.
  3-Oxo-OPC6-CoA <=> OPC4-CoA. OPC4-CoA + Acetyl-CoA <=> CoA + 3-Oxo-OPC6-CoA (R07895, EC 2.3.1.16). Catalysed by acetyl-CoA acyltransferase: Swoo_0020, Swoo_3027.
  3-Oxo-OPC4-CoA <=> (+)-7-Isojasmonic acid CoA. (+)-7-Isojasmonic acid CoA + Acetyl-CoA <=> CoA + 3-Oxo-OPC4-CoA (R07899, EC 2.3.1.16). Catalysed by acetyl-CoA acyltransferase: Swoo_0020, Swoo_3027.
  Acetyl-CoA <=> Acetoacetyl-CoA. 2 Acetyl-CoA <=> CoA + Acetoacetyl-CoA (R00238, EC 2.3.1.16, 2.3.1.9). Catalysed by acetyl-CoA C-acetyltransferase: Swoo_3202; acetyl-CoA acyltransferase: Swoo_0020, Swoo_3027.
  trans-Anhydromevalonate 5-phosphate <=> Isopentenyl phosphate. trans-Anhydromevalonate 5-phosphate <=> Isopentenyl phosphate + CO2 (R12895, EC 4.1.1.126). Catalysed by flavin prenyltransferase: Swoo_3819.
  D-Mannose 6-phosphate <=> D-Mannose 1-phosphate (R01818, EC 5.4.2.8). Catalysed by phosphomannomutase: Swoo_3151.
  Anthraniloyl-CoA <=> 2-Methylquinolin-4-ol. Anthraniloyl-CoA + 2 Malonyl-CoA <=> 2-Methylquinolin-4-ol + 3 CO2 + 3 CoA (R12049, EC 2.3.1.-). Catalysed by acyl carrier protein: Swoo_1666, Swoo_2043, Swoo_4596, Swoo_4597.
  Indoleglycerol phosphate <=> Indole. Indoleglycerol phosphate <=> Indole + D-Glyceraldehyde 3-phosphate (R02340, EC 4.2.1.20). Catalysed by tryptophan synthase alpha chain: Swoo_2917; tryptophan synthase beta chain: Swoo_2916; tryptophan synthase beta chain: Swoo_2012.
  L-Methionine <=> S-Adenosyl-L-methionine. Orthophosphate + Diphosphate + S-Adenosyl-L-methionine <=> ATP + L-Methionine + H2O (R00177, EC 2.5.1.6). Catalysed by S-adenosylmethionine synthetase: Swoo_0588, Swoo_0875.
  L-Tryptophan <=> 7-Chloro-L-tryptophan. L-Tryptophan + FADH2 + Cl- + Oxygen + H+ <=> 7-Chloro-L-tryptophan + FAD + 2 H2O (R09570, EC 1.14.19.9). Catalysed by tryptophan 7-halogenase: Swoo_1140, Swoo_1143, Swoo_1306, Swoo_2208, Swoo_3837, Swoo_3936, Swoo_3937, Swoo_3938.
  Prephenate <=> L-Arogenate. Oxaloacetate + L-Arogenate <=> L-Aspartate + Prephenate (R01731, EC 2.6.1.57). Catalysed by aromatic-amino-acid transaminase: Swoo_2411.
  L-Arogenate <=> L-Phenylalanine. L-Arogenate <=> L-Phenylalanine + H2O + CO2 (R00691, EC 4.2.1.51). Catalysed by chorismate mutase / prephenate dehydratase: Swoo_1263.
  L-Glutamate + L-Cysteine => gamma-L-Glutamyl-L-cysteine. ATP + L-Glutamate + L-Cysteine <=> ADP + Orthophosphate + gamma-L-Glutamyl-L-cysteine (R00894, EC 6.3.2.2). Catalysed by glutamate---cysteine ligase: Swoo_3326.
  L-Histidine => Hercynine. L-Histidine + 3 S-Adenosyl-L-methionine + H+ <=> Hercynine + 3 S-Adenosyl-L-homocysteine (R01169, EC 2.1.1.44). Catalysed by L-histidine Nalpha-methyltransferase: Swoo_2444.
  trans,trans-Farnesyl diphosphate <=> di-trans,poly-cis-Undecaprenyl diphosphate. trans,trans-Farnesyl diphosphate + 8 Isopentenyl diphosphate <=> di-trans,poly-cis-Undecaprenyl diphosphate + 8 Diphosphate (R06447, EC 2.5.1.31). Catalysed by undecaprenyl diphosphate synthase: Swoo_3277.
  trans,trans-Farnesyl diphosphate <=> all-trans-Octaprenyl diphosphate. trans,trans-Farnesyl diphosphate + 5 Isopentenyl diphosphate <=> all-trans-Octaprenyl diphosphate + 5 Diphosphate (R09248, EC 2.5.1.90). Catalysed by octaprenyl-diphosphate synthase: Swoo_1003.
  Acyl-carrier protein + Malonyl-CoA <=> Malonyl-[acyl-carrier protein]. Malonyl-CoA + Acyl-carrier protein <=> CoA + Malonyl-[acyl-carrier protein] (R01626, EC 2.3.1.39). Catalysed by [acyl-carrier-protein] S-malonyltransferase: Swoo_2041.
  Acetyl-CoA <=> Malonyl-CoA. ATP + Acetyl-CoA + HCO3- <=> ADP + Orthophosphate + Malonyl-CoA (R00742, EC 6.4.1.2). Catalysed by acetyl-CoA carboxylase, biotin carboxylase subunit: Swoo_0544; acetyl-CoA carboxylase biotin carboxyl carrier protein: Swoo_0545.
  Acetate <=> Acetyl-CoA. ATP + Acetate + CoA <=> AMP + Diphosphate + Acetyl-CoA (R00235, EC 6.2.1.1). Catalysed by acetyl-CoA synthetase: Swoo_2725.
  Propanoyl-CoA + Acetyl-CoA <=> 2-Methylacetoacetyl-CoA. Propanoyl-CoA + Acetyl-CoA <=> CoA + 2-Methylacetoacetyl-CoA (R00927, EC 2.3.1.16). Catalysed by acetyl-CoA acyltransferase: Swoo_0020, Swoo_3027.
  cis-beta-D-Glucosyl-2-hydroxycinnamate <=> cis-2-Hydroxycinnamate. cis-beta-D-Glucosyl-2-hydroxycinnamate + H2O <=> cis-2-Hydroxycinnamate + D-Glucose (R04998, EC 3.2.1.21). Catalysed by beta-glucosidase: Swoo_1149, Swoo_3058, Swoo_4365, Swoo_4366; beta-glucosidase: Swoo_1147.
  Acetaldehyde <=> Acetate. Acetaldehyde + NADP+ + H2O <=> Acetate + NADPH + H+ (R00711, EC 1.2.1.-). Catalysed by aldehyde dehydrogenase: Swoo_2254.
  Malonyl-CoA <=> Dodecanoyl-[acyl-carrier protein]. Malonyl-CoA + Acetyl-CoA <=> Dodecanoyl-[acyl-carrier protein] (R11671). Catalysed by 3-oxoacyl-[acyl-carrier protein] reductase: Swoo_2042, Swoo_3196, Swoo_4611; [acyl-carrier-protein] S-malonyltransferase: Swoo_2041.
  L-Aspartate <=> Oxaloacetate. L-Aspartate + 2-Oxoglutarate <=> Oxaloacetate + L-Glutamate (R00355, EC 2.6.1.1). Catalysed by aspartate aminotransferase: Swoo_2308.
  Oxaloacetate <=> Phosphoenolpyruvate. ATP + Oxaloacetate <=> ADP + Phosphoenolpyruvate + CO2 (R00341, EC 4.1.1.49). Catalysed by phosphoenolpyruvate carboxykinase (ATP): Swoo_4740.
  Pyruvate <=> Phosphoenolpyruvate. ATP + Pyruvate + H2O <=> AMP + Phosphoenolpyruvate + Orthophosphate (R00199, EC 2.7.9.2). Catalysed by pyruvate, water dikinase: Swoo_2715.
  Pyruvate <=> Phosphoenolpyruvate. ATP + Pyruvate <=> ADP + Phosphoenolpyruvate (R00200, EC 2.7.1.40). Catalysed by pyruvate kinase: Swoo_2541.
  Pyruvate <=> Acetyl-CoA. Pyruvate + CoA + NAD+ <=> Acetyl-CoA + CO2 + NADH + H+ (R00209, EC 1.2.1.104). Catalysed by pyruvate dehydrogenase E1 component: Swoo_0319; dihydrolipoyl dehydrogenase: Swoo_0321; pyruvate dehydrogenase E2 component (dihydrolipoyllysine-residue acetyltransferase): Swoo_0320.
  Pyruvate <=> Acetyl-CoA. 2 Reduced ferredoxin + Acetyl-CoA + CO2 + 2 H+ <=> 2 Oxidized ferredoxin + Pyruvate + CoA (R01196, EC 1.2.7.11). Catalysed by 2-oxoglutarate/2-oxoacid ferredoxin oxidoreductase subunit alpha: Swoo_1137; 2-oxoglutarate/2-oxoacid ferredoxin oxidoreductase subunit beta: Swoo_1138.
  4-Coumarate <=> 4-Hydroxystyrene. 4-Coumarate <=> 4-Hydroxystyrene + CO2 (R02952, EC 4.1.1.102). Catalysed by flavin prenyltransferase: Swoo_3819.
  Sinapyl alcohol <=> Syringyl lignin (R03919, EC 1.11.1.21). Catalysed by catalase-peroxidase: Swoo_3905.
  L-Tyrosine <=> 3-(4-Hydroxyphenyl)pyruvate. L-Tyrosine + 2-Oxoglutarate <=> 3-(4-Hydroxyphenyl)pyruvate + L-Glutamate (R00734, EC 2.6.1.1, 2.6.1.57, 2.6.1.9). Catalysed by aspartate aminotransferase: Swoo_2308; histidinol-phosphate aminotransferase: Swoo_2090, Swoo_4751; aromatic-amino-acid transaminase: Swoo_2411.
  Coniferyl alcohol <=> Guaiacyl lignin (R02596, EC 1.11.1.21). Catalysed by catalase-peroxidase: Swoo_3905.
  4-Coumaryl alcohol <=> p-Hydroxyphenyl lignin (R04007, EC 1.11.1.21). Catalysed by catalase-peroxidase: Swoo_3905.
  Dimethylallyl diphosphate <=> tRNA containing 6-isopentenyladenosine. Dimethylallyl diphosphate + tRNA adenine <=> Diphosphate + tRNA containing 6-isopentenyladenosine (R01122, EC 2.5.1.75). Catalysed by tRNA dimethylallyltransferase: Swoo_4171.
  Dimethylallyl diphosphate <=> 1-Hydroxy-2-methyl-2-butenyl 4-diphosphate. Dimethylallyl diphosphate + 2 Oxidized ferredoxin + H2O <=> 1-Hydroxy-2-methyl-2-butenyl 4-diphosphate + 2 Reduced ferredoxin + 2 H+ (R08210, EC 1.17.7.4). Catalysed by 4-hydroxy-3-methylbut-2-en-1-yl diphosphate reductase: Swoo_1294.
  L-Valine <=> 3-Methyl-2-oxobutanoic acid. L-Valine + Pyruvate <=> 3-Methyl-2-oxobutanoic acid + L-Alanine (R01215, EC 2.6.1.66). Catalysed by valine--pyruvate aminotransferase: Swoo_3063; alanine-synthesizing transaminase: Swoo_2267.
  L-Valine <=> 3-Methyl-2-oxobutanoic acid. L-Valine + H2O + NAD+ <=> 3-Methyl-2-oxobutanoic acid + Ammonia + NADH + H+ (R01434, EC 1.4.1.9). Catalysed by leucine dehydrogenase: Swoo_2710.
  L-Isoleucine <=> (S)-3-Methyl-2-oxopentanoic acid. L-Isoleucine + NAD+ + H2O <=> (S)-3-Methyl-2-oxopentanoic acid + Ammonia + NADH + H+ (R02196, EC 1.4.1.9). Catalysed by leucine dehydrogenase: Swoo_2710.
  L-Histidine <=> Histamine. L-Histidine <=> Histamine + CO2 (R01167, EC 4.1.1.22). Catalysed by histidine decarboxylase: Swoo_0827.
  2-Oxoglutarate <=> Succinyl-CoA. 2 Reduced ferredoxin + Succinyl-CoA + CO2 + 2 H+ <=> 2 Oxidized ferredoxin + 2-Oxoglutarate + CoA (R01197, EC 1.2.7.11, 1.2.7.3). Catalysed by 2-oxoglutarate/2-oxoacid ferredoxin oxidoreductase subunit alpha: Swoo_1137; 2-oxoglutarate/2-oxoacid ferredoxin oxidoreductase subunit beta: Swoo_1138.
  2-Oxoglutarate <=> Succinyl-CoA. 2-Oxoglutarate + CoA + NAD+ <=> Succinyl-CoA + CO2 + NADH + H+ (R08549, EC 1.2.1.105). Catalysed by 2-oxoglutarate dehydrogenase E1 component: Swoo_1837; dihydrolipoyl dehydrogenase: Swoo_0321; 2-oxoglutarate dehydrogenase E2 component (dihydrolipoamide succinyltransferase): Swoo_1838.
  L-Glutamate <=> 2-Oxoglutarate. 2 L-Glutamate + NADP+ <=> L-Glutamine + 2-Oxoglutarate + NADPH + H+ (R00114, EC 1.4.1.13). Catalysed by glutamate synthase (NADPH) large chain: Swoo_1221; glutamate synthase (NADPH) small chain: Swoo_1220.
  L-Glutamate <=> L-Glutamyl 5-phosphate. ATP + L-Glutamate <=> ADP + L-Glutamyl 5-phosphate (R00239, EC 2.7.2.11). Catalysed by glutamate 5-kinase: Swoo_3599.
  L-Glutamate <=> N-Acetyl-L-glutamate. Acetyl-CoA + L-Glutamate <=> CoA + N-Acetyl-L-glutamate (R00259, EC 2.3.1.1). Catalysed by amino-acid N-acetyltransferase: Swoo_4558.
  N-Acetyl-L-glutamate <=> N-Acetyl-L-glutamate 5-phosphate. ATP + N-Acetyl-L-glutamate <=> ADP + N-Acetyl-L-glutamate 5-phosphate (R02649, EC 2.7.2.8). Catalysed by acetylglutamate kinase: Swoo_0330.
  Uroporphyrinogen I <=> Coproporphyrinogen I. Uroporphyrinogen I <=> Coproporphyrinogen I + 4 CO2 (R04972, EC 4.1.1.37). Catalysed by uroporphyrinogen decarboxylase: Swoo_0287.
  Heme <=> Heme O. Heme + H2O + trans,trans-Farnesyl diphosphate <=> Heme O + Diphosphate (R07411, EC 2.5.1.141). Catalysed by heme o synthase: Swoo_0170, Swoo_0429.
  Heme O <=> Heme A. Heme O + H2O + 2 Acceptor <=> Heme A + 2 Reduced acceptor (R07412, EC 1.17.99.9). Catalysed by heme a synthase: Swoo_0171.
  Heme <=> Biliverdin-IX-delta. Heme + 3 Reduced acceptor + 3 Oxygen <=> Biliverdin-IX-delta + CO + Fe2+ + 3 Acceptor + 3 H2O (R11816, EC 1.14.99.58). Catalysed by heme oxygenase (biliverdin-IX-beta and delta-forming): Swoo_4002.
  3-Phospho-D-glycerate <=> 3-Phospho-D-glyceroyl phosphate. ATP + 3-Phospho-D-glycerate <=> ADP + 3-Phospho-D-glyceroyl phosphate (R01512, EC 2.7.2.3). Catalysed by phosphoglycerate kinase: Swoo_0878.
  3-Phospho-D-glycerate <=> 3-Phosphonooxypyruvate. 3-Phospho-D-glycerate + NAD+ <=> 3-Phosphonooxypyruvate + NADH + H+ (R01513, EC 1.1.1.95). Catalysed by D-3-phosphoglycerate dehydrogenase / 2-oxoglutarate reductase: Swoo_3889.
  L-Serine <=> Pyruvate. L-Serine <=> Pyruvate + Ammonia (R00220, EC 4.3.1.17, 4.3.1.19). Catalysed by L-serine dehydratase: Swoo_0864, Swoo_1806; threonine dehydratase: Swoo_0446.
  L-Serine <=> O-Phospho-L-serine. O-Phospho-L-serine + H2O <=> L-Serine + Orthophosphate (R00582, EC 3.1.3.3). Catalysed by phosphoserine phosphatase: Swoo_3544.
  O-Phospho-L-serine <=> 3-Phosphonooxypyruvate. O-Phospho-L-serine + 2-Oxoglutarate <=> 3-Phosphonooxypyruvate + L-Glutamate (R04173, EC 2.6.1.52). Catalysed by phosphoserine aminotransferase: Swoo_2307.
  L-Cystathionine <=> L-Homocysteine. L-Cystathionine + H2O <=> L-Homocysteine + Ammonia + Pyruvate (R01286, EC 4.4.1.13). Catalysed by cysteine-S-conjugate beta-lyase: Swoo_2120.
  L-Homocysteine <=> L-Methionine. 5-Methyltetrahydrofolate + L-Homocysteine <=> Tetrahydrofolate + L-Methionine (R00946, EC 2.1.1.13). Catalysed by 5-methyltetrahydrofolate--homocysteine methyltransferase: Swoo_4088.
  2-(2'-Methylthio)ethylmalic acid <=> 3-(2'-Methylthio)ethylmalic acid (R08620, EC 4.2.1.170). Catalysed by 3-isopropylmalate/(R)-2-methylmalate dehydratase large subunit: Swoo_4548.
  2-Oxo-5-methylthiopentanoic acid <=> Homomethionine. 2-Oxo-5-methylthiopentanoic acid + L-Amino acid <=> Homomethionine + 2-Oxo acid (R08622, EC 2.6.1.-). Catalysed by branched-chain amino acid aminotransferase: Swoo_0406, Swoo_0444.
  L-Homocysteine <=> L-Methionine. 5-Methyltetrahydropteroyltri-L-glutamate + L-Homocysteine <=> Tetrahydropteroyltri-L-glutamate + L-Methionine (R04405, EC 2.1.1.14). Catalysed by 5-methyltetrahydropteroyltriglutamate--homocysteine methyltransferase: Swoo_4458.
  D-Glycerate <=> 2-Phospho-D-glycerate. D-Glycerate + ATP <=> 2-Phospho-D-glycerate + ADP (R08572, EC 2.7.1.165). Catalysed by glycerate 2-kinase: Swoo_3134.
  2-Phospho-D-glycerate <=> Phosphoenolpyruvate. 2-Phospho-D-glycerate <=> Phosphoenolpyruvate + H2O (R00658, EC 4.2.1.11). Catalysed by enolase 1/2/3: Swoo_3350.
  2-Phospho-D-glycerate <=> 3-Phospho-D-glycerate (R01518, EC 5.4.2.12). Catalysed by 2,3-bisphosphoglycerate-independent phosphoglycerate mutase: Swoo_4877.
  Ammonia <=> L-Glutamine. L-Glutamine + H2O <=> L-Glutamate + Ammonia (R00256, EC 3.5.1.2, 6.3.5.5). Catalysed by glutaminase: Swoo_1322; carbamoyl-phosphate synthase large subunit: Swoo_3577; carbamoyl-phosphate synthase small subunit: Swoo_3578.
  L-Proline <=> (S)-1-Pyrroline-5-carboxylate. L-Proline + NAD+ <=> (S)-1-Pyrroline-5-carboxylate + NADH + H+ (R01248, EC 1.5.1.2). Catalysed by pyrroline-5-carboxylate reductase: Swoo_1331.
  L-Proline <=> (S)-1-Pyrroline-5-carboxylate. L-Proline + NADP+ <=> (S)-1-Pyrroline-5-carboxylate + NADPH + H+ (R01251, EC 1.5.1.2). Catalysed by pyrroline-5-carboxylate reductase: Swoo_1331.
  L-Proline <=> (S)-1-Pyrroline-5-carboxylate. L-Proline + Quinone <=> (S)-1-Pyrroline-5-carboxylate + Hydroquinone (R01253, EC 1.5.5.2). Catalysed by RHH-type transcriptional regulator, proline utilization regulon repressor / proline dehydrogenase / delta 1-pyrroline-5-carboxylate dehydrogenase: Swoo_0714.
  ATP + Glycerol <=> ADP + sn-Glycerol 3-phosphate (R00847, EC 2.7.1.30). Catalysed by glycerol kinase: Swoo_4544.
  Links Triacylglycerol and 1,2-Diacyl-sn-glycerol. Triacylglycerol + H2O <=> 1,2-Diacyl-sn-glycerol + Fatty acid (R02250, EC 3.1.1.3). Catalysed by triacylglycerol lipase: Swoo_3176, Swoo_4259.
  CDP-diacylglycerol <=> Phosphatidylserine. CDP-diacylglycerol + L-Serine <=> CMP + Phosphatidylserine (R01800, EC 2.7.8.8). Catalysed by CDP-diacylglycerol---serine O-phosphatidyltransferase: Swoo_2327; CDP-diacylglycerol---serine O-phosphatidyltransferase: Swoo_3718.
  Phosphatidylserine <=> Phosphatidylethanolamine. Phosphatidylserine <=> Phosphatidylethanolamine + CO2 (R02055, EC 4.1.1.65). Catalysed by phosphatidylserine decarboxylase: Swoo_4180.
  Phosphatidate <=> CDP-diacylglycerol. CTP + Phosphatidate <=> Diphosphate + CDP-diacylglycerol (R01799, EC 2.7.7.41). Catalysed by phosphatidate cytidylyltransferase: Swoo_3276.
